blankName (saracardoso/Metabolic_Models): Glycosylphosphatidylinositol (GPI)-anchor biosynthesis
Organism: Homo sapiens
29 reactions and 25 genes.

1. MAR08379, EC 2.4.1.198
   PI pool + UDP-N-acetylglucosamine → H+ + N-acetyl-D-glucosaminylphosphatidylinositol + UDP  (cytosol)
   Genes: (PIGQ and PIGH and PIGC and PIGA) or HERC3 or PYURF or PIGP or PIGY

2. MAR08380, EC 3.5.1.89
   H2O + N-acetyl-D-glucosaminylphosphatidylinositol → 6-(alpha-D-glucosaminyl)-1-phosphatidyl-1D-myo-inositol + acetate  (cytosol)
   Genes: PIGL

3. MAR08381, EC 2.3.-.-
   6-(alpha-D-glucosaminyl)-1-phosphatidyl-1D-myo-inositol + palmitoyl-CoA → CoA + glucosaminyl-acylphosphatidylinositol  (cytosol)
   Genes: PIGW

4. MAR07185, EC 2.4.1.198
   PI pool + UDP-N-acetylglucosamine → H+ + N-acetyl-D-glucosaminylphosphatidylinositol + UDP  (endoplasmic reticulum)
   Genes: (PIGQ and PIGH and PIGC and PIGA) or HERC3 or PYURF or PIGP or PIGY

5. MAR07186, EC 3.5.1.89
   H2O + N-acetyl-D-glucosaminylphosphatidylinositol → 6-(alpha-D-glucosaminyl)-1-phosphatidyl-1D-myo-inositol + acetate  (endoplasmic reticulum)
   Genes: PIGL

6. MAR07187, EC 2.3.-.-
   6-(alpha-D-glucosaminyl)-1-phosphatidyl-1D-myo-inositol + palmitoyl-CoA → CoA + glucosaminyl-acylphosphatidylinositol  (endoplasmic reticulum)
   Genes: PIGW

7. MAR08383, EC 2.4.1.-
   dolichyl-phosphate-D-mannose + glucosaminyl-acylphosphatidylinositol → dolichyl-phosphate + H+ + mgacpail heparan sulfate  (endoplasmic reticulum)
   Genes: PIGM and PIGX

8. MAR08384, EC 2.4.1.-
   dolichyl-phosphate-D-mannose + mgacpail heparan sulfate → dolichyl-phosphate + H+ + m2gacpail heparan sulfate  (endoplasmic reticulum)
   Genes: PIGV

9. MAR08385, EC 2.4.1.-
   dolichyl-phosphate-D-mannose + m2gacpail heparan sulfate → dolichyl-phosphate + H+ + m3gacpail heparan sulfate  (endoplasmic reticulum)
   Genes: PIGB

10. MAR08393
   m3gacpail heparan sulfate + PE-LD pool → 1,2-diacylglycerol-LD-PE pool + em3gacpail heparan sulfate  (endoplasmic reticulum)
   Genes: PIGF or PIGO or PIGG

11. MAR08395
   em3gacpail heparan sulfate + PE-LD pool → 1,2-diacylglycerol-LD-PE pool + emem2gacpail heparan sulfate  (endoplasmic reticulum)
   Genes: PIGF or PIGG

12. MAR08399, EC 2.7.-.-
   emem2gacpail heparan sulfate + PE-LD pool → 1,2-diacylglycerol-LD-PE pool + gpi heparan sulfate  (endoplasmic reticulum)
   Genes: PIGN

13. MAR08404
   glycophosphatidylinositol-(GPI)-anchored-protein-precursor + gpi heparan sulfate → gpi_prot heparan sulfate + gpi_sig  (endoplasmic reticulum)
   Genes: PIGS and PIGU and PIGT and PIGK and GPAA1

14. MAR08405, EC 3.1.-.-
   gpi_prot heparan sulfate + H2O → dgpi_prot heparan sulfate + H+ + palmitate  (endoplasmic reticulum)
   Genes: PGAP1

15. MAR08397, EC 2.7.-.-
   em3gacpail heparan sulfate + PE-LD pool → 1,2-diacylglycerol-LD-PE pool + em2emgacpail heparan sulfate  (endoplasmic reticulum)
   Genes: PIGN Closed in the default model.

16. MAR08390, EC 2.4.1.-
   dolichyl-phosphate-D-mannose + em2emgacpail heparan sulfate → dolichyl-phosphate + H+ + mem2emgacpail heparan sulfate  (endoplasmic reticulum)
   Genes: PIGZ

17. MAR08407
   glycophosphatidylinositol-(GPI)-anchored-protein-precursor + mem2emgacpail heparan sulfate → gpi_sig + mem2emgacpail_prot heparan sulfate  (endoplasmic reticulum)
   Genes: PIGS and PIGU and PIGT and PIGK and GPAA1

18. MAR08398
   em2emgacpail heparan sulfate + PE-LD pool → 1,2-diacylglycerol-LD-PE pool + gpi heparan sulfate  (endoplasmic reticulum)
   Genes: PIGF or PIGG Closed in the default model.

19. MAR08402
   em2emgacpail heparan sulfate + glycophosphatidylinositol-(GPI)-anchored-protein-precursor → em2emgacpail_prot heparan sulfate + gpi_sig  (endoplasmic reticulum)
   Genes: PIGS and PIGU and PIGT and PIGK and GPAA1

20. MAR08403, EC 3.1.-.-
   em2emgacpail_prot heparan sulfate + H2O → dem2emgacpail_prot heparan sulfate + H+ + palmitate  (endoplasmic reticulum)
   Genes: PGAP1

21. MAR08394, EC 2.7.-.-
   m3gacpail heparan sulfate + PE-LD pool → 1,2-diacylglycerol-LD-PE pool + m2emgacpail heparan sulfate  (endoplasmic reticulum)
   Genes: PIGN Closed in the default model.

22. MAR08389, EC 2.4.1.-
   dolichyl-phosphate-D-mannose + m2emgacpail heparan sulfate → dolichyl-phosphate + H+ + m3emgacpail heparan sulfate  (endoplasmic reticulum)
   Genes: PIGZ

23. MAR08401
   m3emgacpail heparan sulfate + PE-LD pool → 1,2-diacylglycerol-LD-PE pool + mem2emgacpail heparan sulfate  (endoplasmic reticulum)
   Genes: PIGF or PIGO or PIGG

24. MAR08396
   m2emgacpail heparan sulfate + PE-LD pool → 1,2-diacylglycerol-LD-PE pool + em2emgacpail heparan sulfate  (endoplasmic reticulum)
   Genes: PIGF or PIGO or PIGG

25. MAR08406
   glycophosphatidylinositol-(GPI)-anchored-protein-precursor + m3gacpail heparan sulfate → gpi_sig + m3gacpail_prot heparan sulfate  (endoplasmic reticulum)
   Genes: PIGS and PIGU and PIGT and PIGK and GPAA1 Closed in the default model.

26. MAR08392, EC 2.7.-.-
   m2gacpail heparan sulfate + PE-LD pool → 1,2-diacylglycerol-LD-PE pool + memgacpail heparan sulfate  (endoplasmic reticulum)
   Genes: PIGN

27. MAR08388, EC 2.4.1.-
   dolichyl-phosphate-D-mannose + memgacpail heparan sulfate → dolichyl-phosphate + H+ + m2emgacpail heparan sulfate  (endoplasmic reticulum)
   Genes: PIGB

28. MAR08391, EC 2.7.-.-
   mgacpail heparan sulfate + PE-LD pool → 1,2-diacylglycerol-LD-PE pool + emgacpail heparan sulfate  (endoplasmic reticulum)
   Genes: PIGN

29. MAR08387, EC 2.4.1.-
   dolichyl-phosphate-D-mannose + emgacpail heparan sulfate → dolichyl-phosphate + H+ + memgacpail heparan sulfate  (endoplasmic reticulum)
   Genes: PIGV